Cardiolipin Biosynthesis CL(18:2(9Z,12Z)/16:1(9Z)/22:5(7Z,10Z,13Z,16Z,19Z)/20:5(5Z,8Z,11Z,14Z,17Z)) (PW300589)

Organism: Mus musculus
Category: Metabolic
Propagated by homology from PW218881

Summary
Cardiolipin (CL) is an important component of the inner mitochondrial membrane where it constitutes about 20% of the total lipid composition. It is essential for the optimal function of numerous enzymes that are involved in mitochondrial energy metabolism (Wikipedia). Cardiolipin biosynthesis occurs mainly in the mitochondria, but there also exists an alternative synthesis route for CDP-diacylglycerol that takes place in the endoplasmic reticulum. This second route may supplement this pathway. All membrane-localized enzymes are coloured dark green in the image. First, dihydroxyacetone phosphate (or glycerone phosphate) from glycolysis is used by the cytosolic enzyme glycerol-3-phosphate dehydrogenase [NAD(+)] to synthesize sn-glycerol 3-phosphate. Second, the mitochondrial outer membrane enzyme glycerol-3-phosphate acyltransferase esterifies an acyl-group to the sn-1 position of sn-glycerol 3-phosphate to form 1-acyl-sn-glycerol 3-phosphate (lysophosphatidic acid or LPA). Third, the enzyme 1-acyl-sn-glycerol-3-phosphate acyltransferase converts LPA into phosphatidic acid (PA or 1,2-diacyl-sn-glycerol 3-phosphate) by esterifying an acyl-group to the sn-2 position of the glycerol backbone. PA is then transferred to the inner mitochondrial membrane to continue cardiolipin synthesis. Fourth, magnesium-dependent phosphatidate cytidylyltransferase catalyzes the conversion of PA into CDP-diacylglycerol. Fifth, CDP-diacylglycerol--glycerol-3-phosphate 3-phosphatidyltransferase synthesizes phosphatidylglycerophosphate (PGP). Sixth, phosphatidylglycerophosphatase and protein-tyrosine phosphatase dephosphorylates PGP to form phosphatidylglycerol (PG). Last, cardiolipin synthase catalyzes the synthesis of cardiolipin by transferring a phosphatidyl group from a second CDP-diacylglycerol to PG. It requires a divalent metal cation cofactor.

Reactions among these elements
1. Dihydroxyacetone phosphate + NADH => Glycerol 3-phosphate + NAD; enzyme: Glycerol-3-phosphate dehydrogenase [NAD(+)], cytoplasmic (Gpd1)
2. Linoleoyl-CoA + Glycerol 3-phosphate => Coenzyme A + LysoPA(18:2(9Z,12Z)/0:0); enzyme: Glycerol-3-phosphate acyltransferase (Gpam), glycerol-3-phosphate acyltransferase
3. LysoPA(18:2(9Z,12Z)/0:0) + Palmitoleyl-CoA => PA(18:2(9Z,12Z)/16:1(9Z)) + Coenzyme A; enzyme: 1-Acyl-sn-glycerol-3-phosphate acyltransferase epsilon (Agpat5)
4. Cytidine triphosphate + PA(18:2(9Z,12Z)/16:1(9Z)) => Pyrophosphate + CDP-DG(18:2(9Z,12Z)/16:1(9Z)); enzyme: Phosphatidate cytidylyltransferase 2 (Cds2)
5. CDP-DG(18:2(9Z,12Z)/16:1(9Z)) + Glycerol 3-phosphate => PGP(18:2(9Z,12Z)/16:1(9Z)) + Cytidine monophosphate; enzyme: CDP-diacylglycerol--glycerol-3-phosphate 3-phosphatidyltransferase, mitochondrial (Pgs1)

Proteins
Glycerol-3-phosphate dehydrogenase [NAD(+)], cytoplasmic (Gpd1, P13707); Glycerol-3-phosphate dehydrogenase [NAD(+)], cytoplasmic (Gpd1, Q5DTS5); 1-Acyl-sn-glycerol-3-phosphate acyltransferase epsilon (Agpat5, Q9D1E8); 1-acyl-sn-glycerol-3-phosphate acyltransferase epsilon (Agpat5, Q8CGN6); Phosphatidate cytidylyltransferase 2 (Cds2, Q99L43); Phosphatidate cytidylyltransferase 2 (Cds2, Q6NSU1); CDP-diacylglycerol--glycerol-3-phosphate 3-phosphatidyltransferase, mitochondrial (Pgs1, Q8BHF7); CDP-diacylglycerol--glycerol-3-phosphate 3-phosphatidyltransferase, mitochondrial (Pgs1, Q8R4R7); Phosphatidylglycerophosphatase and protein-tyrosine phosphatase 1 (Ptpmt1, Q66GT5); Phosphatidylglycerophosphatase and protein-tyrosine phosphatase 1 (Ptpmt1, Q9D622); Glycerol-3-phosphate acyltransferase; Cardiolipin synthase

Genes in the diagram
Gpam, Crls1

Metabolites
CDP-DG(18:2(9Z,12Z)/16:1(9Z)); Coenzyme A; Cytidine monophosphate; Cytidine triphosphate; Dihydroxyacetone phosphate; Glycerol 3-phosphate; Hydrogen Ion; Linoleoyl-CoA; LysoPA(18:2(9Z,12Z)/0:0); NAD; NADH; PA(18:2(9Z,12Z)/16:1(9Z)); Palmitoleyl-CoA; PG(16:0/16:0); PGP(18:2(9Z,12Z)/16:1(9Z)); Phosphate; Pyrophosphate; Water